Ubiquinone and other terpenoid-quinone biosynthesis in Bacillus subtilis subsp. subtilis str. 168
Subsystem of Bacillus subtilis subsp. subtilis str. 168 SEED model (ModelSEED/ProjectNotebooks), a genome-scale metabolic model of Bacillus subtilis subsp. subtilis str. 168. It holds 4 reactions and 6 genes.
The model file names no subsystems; reactions are grouped by the subsystem or pathway that their identifiers have in BiGG, VMH, KEGG or MetaCyc, so a group may be only a fragment of its pathway.

1. L-Tyrosine:2-oxoglutarate aminotransferase, EC 2.6.1.1
   2-Oxoglutarate + L-Tyrosine ⇌ L-Glutamate + p-hydroxyphenylpyruvate  (cytosol)
   Genes: (peg.2266) or (peg.3495)

2. Chorismate hydroxymutase, EC 5.4.4.2
   Chorismate ⇌ Isochorismate  (cytosol)
   Genes: (peg.3205) or (peg.3086)

3. O-succinylbenzoate-CoA synthase, EC 4.2.1.-
   SHCHC → H2O + Succinylbenzoate  (cytosol)
   Genes: peg.3081

4. O-Succinylbenzoate:CoA ligase (AMP-forming), EC 6.2.1.26
   ATP + CoA + H+ + Succinylbenzoate → PPi + AMP + Succinylbenzoyl-CoA  (cytosol)
   Genes: peg.3082

Genes: peg.2266, peg.3495, peg.3205, peg.3086, peg.3082, peg.3081